AGORA2 Pseudomonas putida S16: Pentose and glucuronate interconversions
Organism: Pseudomonas putida S16
4 reactions and 8 genes.
Reactions are grouped by the subsystem they have in other AGORA2 strains.

1. 2,5-dioxopentanoate:NADP+ 5-oxidoreductase, EC 1.2.1.3, 1.2.1.26
   2,5-Dioxopentanoate + H2O + NADP+ ⇌ 2-Oxoglutarate + 2 H+ + NADPH  (cytoplasm)
   Genes: PPS_RS11055 or PPS_RS15970 or PPS_RS20545 or PPS_RS10615

2. arabinose-5-phosphate isomerase, EC 5.3.1.13
   D-ribulose 5-phosphate(2-) ⇌ D-Arabinose 5-phosphate  (cytoplasm)
   Genes: PPS_RS05040 or PPS_RS07440

3. altronate hydrolase, EC 4.2.1.7
   D-Altronate → 2-Dehydro-3-deoxy-D-gluconate + H2O  (cytoplasm)
   Genes: PPS_RS12975

4. L-ribulose-5-phosphate 3-epimerase
   L-Ribulose 5-phosphate ⇌ L-Xylulose 5-phosphate  (cytoplasm)
   Genes: 1042876.5.420_38.peg